One subsystem of AGORA2 Streptococcus mutans R221, a genome-scale metabolic model of Streptococcus mutans R221, version 2.01: 4 reactions and 8 genes.

reaction | equation | compartment | EC | gene rule | PMID
CDP-3,6-dideoxy-D-glucose 2-epimerase | CDP-3,6-dideoxy-D-glucose <-> CDP-3,6-dideoxy-D-mannose | cytosol | - | SMU107_RS03310 or WP_002268927.1 | -
Glucose-1-Phosphate Thymidylyltransferase | dTTP + D-Glucose 1-phosphate + proton -> dTDP-glucose(2-) + Diphosphate | cytosol | 2.7.7.24 | SMU107_RS03405 or rfbA [WP_002263084.1] | -
DTDPglucose 4, 6-Dehydratase | dTDP-glucose(2-) -> dTDP-4-dehydro-6-deoxy-alpha-D-glucose(2-) + Water | cytosol | 4.2.1.46 | WP_002268920.1 or SMU107_RS03395 | -
ATP:D-ribose-5-phosphate 1-phosphotransferase | ATP + alpha-D-Ribose 5-phosphate <-> ADP + proton + D-Ribose 1,5-bisphosphate | cytosol | - | WP_002262254.1 or SMU107_RS01760 | -

Genes: SMU107_RS03310, WP_002268927.1, SMU107_RS03405, rfbA, WP_002262254.1, SMU107_RS01760, WP_002268920.1, SMU107_RS03395

Subsystem: Nucleotide sugar metabolism